Carbon fixation pathways in prokaryotes in Borrelia hermsii (strain DAH)
Subsystem of Path2Models BMID000000140647, a genome-scale metabolic model of Borrelia hermsii (strain DAH). It holds 12 reactions and 9 genes.
The model assigns no subsystems; reactions are grouped by the KEGG pathway of their KEGG reaction, so a group may be only a fragment of its pathway. Arrows are two-way because the pipeline did not curate directions.

1. Acetyl-CoA:acetyl-CoA C-acetyltransferase (MNXR341_i), EC 2.3.1.16, 2.3.1.9
   CoA + acetoacetyl-CoA(4-) <=> 2 acetyl-CoA(4-)  (intracellular)
   Genes: BH0109

2. acetyl-CoA:phosphate acetyltransferase (MNXR4502_i), EC 2.3.1.8
   CoA + acetyl phosphate(2-) <=> acetyl-CoA(4-) + phosphate  (intracellular)
   Genes: BH0589 or MetaCyc_GJES_587_MONOMER

3. pyruvate:ferredoxin 2-oxidoreductase (CoA-acetylating) (MNXR56605_i), EC 1.2.7.-, 1.2.7.1
   H(+) + CO(2) + reduced ferredoxin + acetyl-CoA(4-) <=> CoA + oxidized ferredoxin + pyruvate  (intracellular)

4. ATP:pyruvate,water phosphotransferase (MNXR4414_i), EC 2.7.9.2
   H2O + pyruvate + ATP <=> 2 H(+) + AMP + phosphoenolpyruvate + phosphate  (intracellular)
   Genes: BH0348

5. ATP:acetate phosphotransferase (MNXR390_i), EC 2.7.2.1, 2.7.2.15
   acetyl phosphate(2-) + ADP <=> acetate + ATP  (intracellular)
   Genes: BH0622 or MetaCyc_GJES_624_MONOMER

6. 5,10-methylenetetrahydrofolate:NADP+ oxidoreductase (MNXR3642_i), EC 1.5.1.5
   (6R)-5,10-methylenetetrahydrofolate + NADP(+) <=> (6R)-5,10-methenyltetrahydrofolate + NADPH  (intracellular)
   Genes: BH0026 or MetaCyc_GJES_25_MONOMER

7. 5,10-Methenyltetrahydrofolate 5-hydrolase (decyclizing) (MNXR3641_i), EC 3.5.4.9, 6.3.4.3
   H2O + (6R)-5,10-methenyltetrahydrofolate <=> H(+) + 10-formyltetrahydrofolate(2-)  (intracellular)
   Genes: BH0026 or MetaCyc_GJES_25_MONOMER

8. Formate:tetrahydrofolate ligase (ADP-forming) (MNXR2319_i), EC 3.5.4.9, 6.3.4.3
   ATP + formate + (6S)-5,6,7,8-tetrahydrofolate <=> 10-formyltetrahydrofolate(2-) + ADP + phosphate  (intracellular)

9. (S)-malate hydro-lyase (fumarate-forming) (MNXR2338_i), EC 4.2.1.2
   H2O + fumarate(2-) <=> (S)-malate  (intracellular)

10. (S)-malate:NAD+ oxidoreductase (MNXR3464_i), EC 1.1.1.299, 1.1.1.37, 1.1.1.38
   H(+) + NADH(2-) + oxaloacetate <=> NAD(+) + (S)-malate  (intracellular)
   Genes: MetaCyc_GJES_83_MONOMER

11. 5-methyltetrahydrofolate:NAD+ oxidoreductase (MNXR3644_i), EC 1.5.1.20
   H(+) + NADH(2-) + (6R)-5,10-methylenetetrahydrofolate <=> 5-methyltetrahydrofolate(2-) + NAD(+)  (intracellular)

12. citrate hydro-lyase (cis-aconitate-forming) (MNXR443_i), EC 4.2.1.3, 4.2.1.4
   H2O + cis-aconitate(3-) <=> citrate  (intracellular)